A KEGG organism pathway
Organism: Anabaena sp. YBS01 (Prokaryotes > Bacteria > Cyanobacteriota > Anabaena)
Genes are placed on KEGG's reference pathway by orthology. The organism may not use every step.
Only part of this genome's gene assignments is listed here.

Reaction sequence 1 (genes listed for only part of it):
1) GTP => Formamidopyrimidine nucleoside triphosphate. GTP + H2O <=> Formamidopyrimidine nucleoside triphosphate (R00428, EC 3.5.4.16). Catalysed by GTP cyclohydrolase IA: folE (EH233_09555), folE (EH233_18795).
2) Formamidopyrimidine nucleoside triphosphate => 2,5-Diaminopyrimidine nucleoside triphosphate. Formamidopyrimidine nucleoside triphosphate + H2O <=> 2,5-Diaminopyrimidine nucleoside triphosphate + Formate (R05046, EC 3.5.4.16). Catalysed by GTP cyclohydrolase IA: folE.
3) 2,5-Diaminopyrimidine nucleoside triphosphate <=> 2,5-Diamino-6-(5'-triphosphoryl-3',4'-trihydroxy-2'-oxopentyl)-amino-4-oxopyrimidine (R05048, EC 3.5.4.16). Catalysed by GTP cyclohydrolase IA: folE.
4) 2,5-Diamino-6-(5'-triphosphoryl-3',4'-trihydroxy-2'-oxopentyl)-amino-4-oxopyrimidine => 7,8-Dihydroneopterin 3'-triphosphate. 7,8-Dihydroneopterin 3'-triphosphate + H2O <=> 2,5-Diamino-6-(5'-triphosphoryl-3',4'-trihydroxy-2'-oxopentyl)-amino-4-oxopyrimidine (R04639, EC 3.5.4.16). Catalysed by GTP cyclohydrolase IA: folE.
5) 7,8-Dihydroneopterin 3'-triphosphate => 6-Carboxy-5,6,7,8-tetrahydropterin. Reaction R09959.
6) 6-Carboxy-5,6,7,8-tetrahydropterin => 7-Carboxy-7-carbaguanine. 6-Carboxy-5,6,7,8-tetrahydropterin <=> 7-Carboxy-7-carbaguanine + Ammonia (R10002, EC 4.3.99.3). Catalysed by 7-carboxy-7-deazaguanine synthase: EH233_04605.
7) 7-Carboxy-7-carbaguanine => 7-Cyano-7-carbaguanine. 2 ATP + Ammonia + 7-Carboxy-7-carbaguanine <=> 2 AMP + 2 Diphosphate + 7-Cyano-7-carbaguanine (R09978, EC 6.3.4.20). Catalysed by 7-cyano-7-deazaguanine synthase: queC (EH233_27955).
8) 7-Cyano-7-carbaguanine => 7-Aminomethyl-7-carbaguanine. 7-Aminomethyl-7-carbaguanine + 2 NADP+ <=> 7-Cyano-7-carbaguanine + 2 NADPH + 2 H+ (R07605, EC 1.7.1.13). Catalysed by 7-cyano-7-deazaguanine reductase: queF (EH233_04155).

Reaction sequence 2 (genes listed for only part of it):
1) GTP => Formamidopyrimidine nucleoside triphosphate. Reaction R00428 (folE), as in step 1 of reaction sequence 1.
2) Formamidopyrimidine nucleoside triphosphate => 2,5-Diaminopyrimidine nucleoside triphosphate. Reaction R05046 (folE), as in step 2 of reaction sequence 1.
3) 2,5-Diaminopyrimidine nucleoside triphosphate => 2,5-Diamino-6-(5'-triphosphoryl-3',4'-trihydroxy-2'-oxopentyl)-amino-4-oxopyrimidine. Reaction R05048 (folE), as in step 3 of reaction sequence 1.
4) 2,5-Diamino-6-(5'-triphosphoryl-3',4'-trihydroxy-2'-oxopentyl)-amino-4-oxopyrimidine => 7,8-Dihydroneopterin 3'-triphosphate. Reaction R04639 (folE), as in step 4 of reaction sequence 1.
5) 7,8-Dihydroneopterin 3'-triphosphate => Dihydroneopterin phosphate. Reaction R04638.
6) Dihydroneopterin phosphate => 7,8-Dihydroneopterin. Reaction R04621.
7) 7,8-Dihydroneopterin => 6-(Hydroxymethyl)-7,8-dihydropterin. 7,8-Dihydroneopterin <=> Glycolaldehyde + 6-(Hydroxymethyl)-7,8-dihydropterin (R03504, EC 4.1.2.25). Catalysed by 7,8-dihydroneopterin aldolase/epimerase/oxygenase: folB (EH233_26925).
8) 6-(Hydroxymethyl)-7,8-dihydropterin => 6-Hydroxymethyl-7,8-dihydropterin diphosphate. ATP + 6-(Hydroxymethyl)-7,8-dihydropterin <=> AMP + 6-Hydroxymethyl-7,8-dihydropterin diphosphate (R03503, EC 2.7.6.3). Catalysed by 2-amino-4-hydroxy-6-hydroxymethyldihydropteridine diphosphokinase: folK (EH233_02625).
9) From the product of step 7: 6-(Hydroxymethyl)-7,8-dihydropterin => Dihydropteroate. 6-(Hydroxymethyl)-7,8-dihydropterin + 4-Aminobenzoate <=> Dihydropteroate + H2O (R03066, EC 2.5.1.15). Catalysed by dihydropteroate synthase: folP (EH233_24385).
10) From the product of step 8: 6-Hydroxymethyl-7,8-dihydropterin diphosphate => Dihydropteroate. 6-Hydroxymethyl-7,8-dihydropterin diphosphate + 4-Aminobenzoate <=> Diphosphate + Dihydropteroate (R03067, EC 2.5.1.15). Catalysed by dihydropteroate synthase: folP.
11) Dihydropteroate => Dihydrofolate. ATP + Dihydropteroate + L-Glutamate <=> ADP + Orthophosphate + Dihydrofolate (R02237, EC 6.3.2.12, 6.3.2.17). Catalysed by dihydrofolate synthase / folylpolyglutamate synthase: EH233_25090.
12) Dihydrofolate <=> Tetrahydrofolate. Reaction R00936 or R00939.

Further reactions:
- GTP => 2,5-Diamino-6-(5-phospho-D-ribosylamino)pyrimidin-4(3H)-one. GTP + 4 H2O <=> Formate + 2,5-Diamino-6-(5-phospho-D-ribosylamino)pyrimidin-4(3H)-one + 2 Orthophosphate (R00425, EC 3.5.4.25). Catalysed by 3,4-dihydroxy 2-butanone 4-phosphate synthase / GTP cyclohydrolase II: ribA (EH233_17830).
- GTP => (8S)-3',8-Cyclo-7,8-dihydroguanosine 5'-triphosphate. GTP + S-Adenosyl-L-methionine + Reduced acceptor <=> (8S)-3',8-Cyclo-7,8-dihydroguanosine 5'-triphosphate + 5'-Deoxyadenosine + L-Methionine + Acceptor (R09394, EC 4.1.99.22). Catalysed by GTP 3',8-cyclase: moaA (EH233_07595).
- (8S)-3',8-Cyclo-7,8-dihydroguanosine 5'-triphosphate => Precursor Z. (8S)-3',8-Cyclo-7,8-dihydroguanosine 5'-triphosphate + H2O <=> Precursor Z + Diphosphate (R11372, EC 4.6.1.17). Catalysed by cyclic pyranopterin monophosphate synthase: moaC (EH233_06245).
- Molybdopterin => Adenylated molybdopterin. ATP + Molybdopterin <=> Diphosphate + Adenylated molybdopterin (R09726, EC 2.7.7.75). Catalysed by molybdopterin adenylyltransferase: EH233_25670.
- 7,8-Dihydroneopterin => 7,8-Dihydroxanthopterin. 7,8-Dihydroneopterin + Oxygen <=> 7,8-Dihydroxanthopterin + Formate + Glycolaldehyde (R11037, EC 1.13.11.81). Catalysed by 7,8-dihydroneopterin aldolase/epimerase/oxygenase: folB.
- 7,8-Dihydroneopterin <=> 7,8-Dihydromonapterin (R11073, EC 5.1.99.8). Catalysed by 7,8-dihydroneopterin aldolase/epimerase/oxygenase: folB.
- Tetrahydrofolate <=> THF-L-glutamate. ATP + Tetrahydrofolate + L-Glutamate <=> ADP + Orthophosphate + THF-L-glutamate (R00942, EC 6.3.2.17). Catalysed by dihydrofolate synthase / folylpolyglutamate synthase: EH233_25090.
- Chorismate => 4-Amino-4-deoxychorismate. Chorismate + L-Glutamine <=> 4-Amino-4-deoxychorismate + L-Glutamate (R01716, EC 2.6.1.85). Catalysed by para-aminobenzoate synthetase: pabB (EH233_11605).
- THF-polyglutamate <=> THF-polyglutamate. ATP + THF-polyglutamate(n) + L-Glutamate <=> ADP + Orthophosphate + THF-polyglutamate(n+1) (R04241, EC 6.3.2.17). Catalysed by dihydrofolate synthase / folylpolyglutamate synthase: EH233_25090.

Name of this pathway: Folate biosynthesis - Anabaena sp. YBS01
KEGG pathway ann00790
Class: Metabolism > Metabolism of cofactors and vitamins

Modules complete in this genome:
- PreQ1 biosynthesis, GTP => 7-Aminomethyl-7-deazaguanine (M00988)
